AGORA2 Streptococcus agalactiae 09mas018883, a genome-scale metabolic model of Streptococcus agalactiae 09mas018883: subsystems with one or two reactions

Benzoate degradation
1. 4-oxalocrotonate tautomerase (2HMCOXT), EC 5.3.2.6
   2-Hydroxymuconate <-> 4-Oxalocrotonate  (cytosol)
   Genes: BSA_RS05655

Zeatin biosynthesis
1. 2-Isopentenyl-diphosphate:ATP delta2-isopentenyltransferase (2IPDPIPT)
   ATP + Dimethylallyl diphosphate + H+ <-> Isopentenyladenosine-5-triphosphate + Diphosphate  (cytosol)
   Genes: folP or BSA_RS05830
2. 2-Isopentenyl-diphosphate:ADP delta2-isopentenyltransferase (IPDPIPT)
   ADP + Dimethylallyl diphosphate + H+ <-> Isopnetenyladenosine-5-diphosphate + Diphosphate  (cytosol)
   Genes: folP or BSA_RS05830

Toluene degradation
1. (3S)-3-Hydroxyacyl-CoA:NAD+ oxidoreductase (3HACOAOR)
   (Hydroxymethylphenyl)succinyl-CoA + NAD+ <-> Benzoylsuccinyl-CoA + H+ + NADH  (cytosol)
   Genes: BSA_RS08530
2. 4-Carboxymethyl-4-methylbut-2-en-1,4-olide methylmutase (CMMBMM)
   4-Methylmuconolactone <-> 3-Methylmuconolactone  (cytosol)
   Genes: WP_001182532.1

Carbon fixation pathways in prokaryotes
1. 3-Hydroxypropionyl-CoA hydro-lyase (3HPCOAHL)
   3-hydroxypropanoyl-CoA(4-) <-> H2O + acryloyl-CoA(4-)  (cytosol)
   Genes: WP_000667365.1

Aminobenzoate degradation
1. 4-Nitrophenyl phosphate phosphohydrolase (4NTPPH2), EC 3.1.3.1, 3.1.3.2, 3.1.3.41
   4-nitrophenyl phosphate(2-) + H2O -> H+ + phosphate + 4-Hydroxynitrobenzene, p-Nitrophenol  (cytosol)
   Genes: QOR44_RS06790
2. Mandelonitrile benzaldehyde-lyase (MNBZALDL)
   Benzaldehyde cyanohydrin <-> Benzaldehyde + hydrogen cyanide  (cytosol)
   Genes: WP_000934329.1

Plant polysaccharide degradation
1. UDP-apiose:apigenin 7-O-beta-D-glucoside 2-O-beta-D-apiofuranosyltransferase (ABGAFT)
   Apigenin 7-O-beta-D-glucoside + UDP-apiose <-> Apigenin 7-O-[beta-D-apiosyl-(1->2)-beta-D-glucoside] + H+ + UDP  (cytosol)
   Genes: BSA_RS02350
2. Digalacturonate hydrolase (DGNTH)
   Digalacturonate + H2O <-> 2 D-Galacturonate  (cytosol)
   Genes: BSA_RS09555

N-glycan degradation
1. CMP-N-acetylneuraminate:alpha-N-acetylneuraminyl-2,3-beta-D-galactoside alpha-2,8-N-acetylneuraminyltransferase (ANANBGANANT)
   CMP-N-acetyl-beta-neuraminate(2-) + alpha-N-acetylneuraminosyl-(2->3)-beta-D-galactosyl-(1->4)-beta-D-glucosylceramide(1-) <-> CMP + GD3 + H+  (cytosol)
   Genes: BSA_RS02895
2. CMP-N-acetylneuraminate:alpha-N-acetylneuraminyl-2,3-beta-D-galactoside alpha-2,8-N-acetylneuraminyltransferase (ANANGAANT)
   alpha-N-Acetylneuraminyl-2,3-beta-D-galactosyl-R + CMP-N-acetyl-beta-neuraminate(2-) <-> alpha-N-Acetylneuraminyl-2,8-alpha-N-acetylneuraminyl-2,3-beta-D- galactosyl-R + CMP + H+  (cytosol)
   Genes: BSA_RS02895

Biotin metabolism
1. biotin-carboxyl-carrier-protein:carbon-dioxide ligase (ADP-forming) (BTNCLi)
   Holocarboxylase (biotin covalent bound to Lys residue of apoC) + ATP + Bicarbonate -> ADP + Carboxybiotin-carboxyl-carrier protein + H+ + phosphate  (cytosol)
   Genes: (unknown gene and BSA_RS04505 and BSA_RS02125 and BSA_RS02115) or WP_001084004.1
2. Biotin synthase (BTS4), EC 2.8.1.6
   S-Adenosyl-L-methionine + Dethiobiotin + Sulfur -> Biotin + 5-Deoxyadenosine + H+ + L-methionine  (cytosol)
   Genes: 1309806.3.464.peg

Atrazine degradation
1. biuret amidohydrolase (BUAMDH)
   Biuret + H2O <-> Allophanate + Ammonium  (cytosol)
   Genes: BSA_RS09420 or WP_000594936.1 or def or BSA_RS06950
2. Biuret amidohydrolase (BURTADH)
   Biuret + H2O + H+ <-> CO2 + Ammonium + Urea  (cytosol)
   Genes: BSA_RS09420 or def or WP_000594936.1 or BSA_RS06950

C5-branched dibasic acid metabolism
1. (3S)-citryl-CoA oxaloacetate-lyase (acetyl-CoA-forming) (CCOAOAAL)
   (3S)-Citryl-CoA <-> Acetyl-CoA + H+ + Oxaloacetate  (cytosol)
   Genes: BSA_RS07875 or WP_000134317.1
2. methyloxaloacetate carboxy-lyase (2-oxobutanoate-forming) (MOACL)
   2-Oxobutanoate + CO2 <-> H+ + Methyloxaloacetate  (cytosol)
   Genes: WP_000348826.1 or BSA_RS06905

Steroid metabolism
1. 3alpha,7alpha,24-trihydroxy-5beta-cholestanoyl-CoA oxidoreductase (NAD) (CE5166OR)
   25(S)-trihydroxycoprostanoyl-CoA + NAD+ <-> 3a,7a-Dihydroxy-5b-24-oxocholestanoyl-CoA + H+ + NADH  (cytosol)
   Genes: BSA_RS08530

tRNA Charging
1. glutamyl-tRNA reductase (GLUTRR), EC 1.2.1.70
   L-Glutamyl-tRNA(Glu) + H+ + NADPH -> L-Glutamate 1-semialdehyde + NADP+ + tRNA (Glu)  (cytosol)
2. Glutamyl-tRNA synthetase (GLUTRS), EC 6.1.1.17
   ATP + L-glutamate + tRNA (Glu) -> AMP + L-Glutamyl-tRNA(Glu) + Diphosphate  (cytosol)
   Genes: BSA_RS00810

Sphingolipid metabolism
1. Sphingomyelin Phosphodiesterase (HMR_0795), EC 3.1.4.12
   H2O + sphingomyelin betaine -> choline phosphate(1-) + N-acylsphingosine + H+  (cytosol)
   Genes: WP_000033919.1 or BSA_RS09640

Bile acid synthesis
1. Propanoyl Coenzyme A C-Acyltransferase cytosolic (HMR_1710c)
   3a,7a-Dihydroxy-5b-24-oxocholestanoyl-CoA + CoA -> chenodeoxycholoyl coenzyme a + Propanoyl-CoA  (cytosol)
   Genes: WP_000136506.1
2. Alcohol Dehydrogenase Bile Acid Biosynthesis (r0739)
   NAD+ + 5beta-cholestane-3alpha,7alpha,26-triol <-> H+ + NADH + 3alpha,7alpha-dihydroxy-5beta-cholestan-26-al  (cytosol)
   Genes: BSA_RS00430 or BSA_RS02545 or BSA_RS00425 or QOR44_RS07990

Biosynthesis of siderophore group nonribosomal peptides
1. isochorismatase (ICHORT), EC 3.3.2.1
   H2O + Isochorismate -> 2,3-Dihydro-2,3-dihydroxybenzoate + Pyruvate  (cytosol)
   Genes: BSA_RS08465 or WP_000158740.1 or WP_000128173.1

Lipopolysaccharide biosynthesis
1. 3-deoxy-manno-octulosonate cytidylyltransferase (KDOCT2), EC 2.7.7.38
   CTP + 3-Deoxy-D-manno-2-octulosonate -> CMP-3-deoxy-D-manno-octulosonate + Diphosphate  (cytosol)
   Genes: WP_000664688.1 or BSA_RS09510
2. dTDP-4-dehydrorhamnose reductase, reversible (TDPDRRr), EC 1.1.1.133
   dTDP-4-dehydro-6-deoxy-L-mannose(2-) + H+ + NADPH <-> dTDP-L-rhamnose + NADP+  (cytosol)
   Genes: BSA_RS07410 or BSA_RS07410

Histone phosphorylation
1. [Protein]-L-serine epimerase (LSERE)
   Protein serine <-> [Protein]-D-serine  (cytosol)
   Genes: BSA_RS08190 or racE
2. ATP:protein-L-histidine N(pi)-phosphotransferase (PHPT)
   ATP + Protein histidine -> ADP + H+ + Protein N-pros-phosphohistidine  (cytosol)
   Genes: WP_000047534.1 or BSA_RS01120

Limonene and pinene degradation
1. cis-2-Methyl-5-isopropylhexa-2,5-dienal dehydrogenase (MIPHDDH)
   cis-2-Methyl-5-isopropylhexa-2,5-dienal + H2O + NAD+ <-> cis-2-Methyl-5-isopropylhexa-2,5-dienoic acid + 2 H+ + NADH  (cytosol)
   Genes: WP_000542448.1 or BSA_RS05530
2. trans-2-Methyl-5-isopropylhexa-2,5-dienal dehydrogenase (TMIPHDH)
   H2O + NAD+ + trans-2-Methyl-5-isopropylhexa-2,5-dienal <-> 2 H+ + NADH + trans-2-Methyl-5-isopropylhexa-2,5-dienoic acid  (cytosol)
   Genes: WP_000542448.1 or BSA_RS05530

Primary amine metabolism
1. N-Methyl-2-oxoglutaramate methylamidohydrolase (MOGMAH)
   H2O + N-Methyl-2-oxoglutaramate <-> 2-Oxoglutarate + methylammonium  (cytosol)
   Genes: WP_000231326.1 or WP_000824603.1 or WP_000392202.1

Citric acid cycle
1. ITP oxaloacetate carboxy lyase adding ITP phosphoenolpyruvate forming, irreversible (OAACLi)
   ITP(3-) + Oxaloacetate -> CO2 + IDP(3-) + Phosphoenolpyruvate  (cytosol)
   Genes: BSA_RS05590 or WP_000595814.1

Unassigned
1. Oxaloacetate Decarboxylase (OAADC), EC 1.1.1.38, 1.1.1.40, 4.1.1.-, 4.1.1.3
   H+ + Oxaloacetate -> CO2 + Pyruvate  (cytosol)
   Genes: BSA_RS06905 or WP_000348826.1
2. ATP:(R)-Glycerate 3-Phosphotransferase Ec:2.7.1.31 (r0339)
   ATP + D-glycerate -> 3-Phospho-D-glycerate + ADP + H+  (cytosol)
   Genes: BSA_RS03640 or BSA_RS05430 or WP_000869908.1 or BSA_RS04325

Cyanoamino acid metabolism
1. (Z)-phenylacetaldehyde-oxime hydro-lyase (PACALDOHL)
   (Z)-Phenylacetaldehyde oxime <-> Benzyl cyanide + H2O  (cytosol)
   Genes: WP_000625941.1 or BSA_RS08585

Oxidative phosphorylation
1. Inorganic Diphosphatase (PPA), EC 3.6.1.1
   H2O + Diphosphate -> H+ + 2 phosphate  (cytosol)
   Genes: QOR44_RS06870 or BSA_RS07275

Lipoate metabolism
1. RE1944 (RE1944C), EC 2.3.1.65
   ATP + Lipoate <-> lipoyl-AMP(1-) + Diphosphate  (cytosol)
   Genes: BSA_RS05550 or BSA_RS04765

Selenoamino acid metabolism
1. Se-Adenosylselenohomocysteine Hydrolase (SEAHCYSHYD), EC 3.3.1.1
   H2O + Se-Adenosylselenohomocysteine -> Adenosine + Selenohomocysteine  (cytosol)
   Genes: WP_000158740.1 or BSA_RS08465 or WP_000128173.1
2. Selenate Adenylyltransferase (SELADT), EC 2.7.7.4
   ATP + H+ + selenate -> Adenylylselenate + Diphosphate  (cytosol)
   Genes: neuA

ROS detoxification
1. Superoxide Dismutase (SPODM), EC 1.15.1.1
   2 H+ + 2 superoxide -> Hydrogen peroxide + O2  (cytosol)
   Genes: BSA_RS04300
2. hydrogen peroxide reductase (thioredoxin) (THIORDXi), EC 1.11.1.7
   Hydrogen peroxide + Reduced thioredoxin -> 2 H2O + Oxidized thioredoxin  (cytosol)
   Genes: BSA_RS08715

Taurine and hypotaurine metabolism
1. Hypotaurine:NAD+ Oxidoreductase (r0381)
   H2O + Hypotaurine + NAD+ <-> H+ + NADH + Taurine  (cytosol)
   Genes: WP_000043877.1
2. L-arginine:taurine amidinotransferase (TAUAT)
   L-arginine + Taurine <-> Ornithine + Taurocyamine  (cytosol)
   Genes: BSA_RS02005 or BSA_RS08875 or fsa or BSA_RS09250

Others
1. triphosphoribosyl-dephospho-CoA synthase (TPRDPCOAS)
   ATP + Dephospho-CoA + H+ <-> Adenine + 2-(5-triphosphoribosyl)-3-dephospho-CoA  (cytosol)
   Genes: QOR44_RS02145 or BSA_RS07110 or BSA_RS08120 or upp
2. Peptide-methionine thioredoxin-disulfide S-oxidoreductase (TRDOXOX)
   H2O + Peptide-L-methionine + Oxidized thioredoxin <-> Peptide-L-methionine (R)-S-oxide + Reduced thioredoxin  (cytosol)
   Genes: BSA_RS04875

CoA catabolism
1. ATP:Pantothenate 4-Phosphotransferase (r0679), EC 2.7.1.33
   N-[(R)-pantothenoyl]-L-cysteinate + ATP <-> N-((R)-4-Phosphopantothenoyl)-L-cysteine + ADP + H+  (cytosol)
   Genes: BSA_RS04965